One subsystem of AGORA2 Acinetobacter baumannii Naval 2, a genome-scale metabolic model of Acinetobacter baumannii Naval 2, version 2.01: 3 reactions and 2 genes.

reaction | equation | compartment | EC | gene rule | PMID
Dimethylallyltranstransferase | Dimethylallyl diphosphate + Isopentenyl diphosphate -> Geranyl diphosphate + Diphosphate | cytosol | 2.5.1.1 | unknown genes and ACINNAV2_RS12650 and unknown gene | -
Geranyltranstransferase | Geranyl diphosphate + Isopentenyl diphosphate -> Farnesyl diphosphate + Diphosphate | cytosol | 2.5.1.10 | unknown genes and ACINNAV2_RS12650 and unknown gene | -
Farnesyltranstransferase (Trans, Trans, Cis-Geranylgeranyl Diphosphate-Generating) | Farnesyl diphosphate + Isopentenyl diphosphate -> Diphosphate + trans,trans,cis-Geranylgeranyl diphosphate | cytosol | 2.5.1.- | ACINNAV2_RS24365 | -

Subsystem: Cholesterol metabolism